Galactose metabolism in Fusobacterium nucleatum
Subsystem of 851.301 (emmamglass/Bacterial_Pathogens_GENRE_Database), a genome-scale metabolic model of Fusobacterium nucleatum. It holds 11 reactions and 8 genes.
The model file names no subsystems; reactions are grouped by the subsystem or pathway that their identifiers have in BiGG, VMH, KEGG or MetaCyc, so a group may be only a fragment of its pathway.
Gene identifiers with a prefix, such as cbut:ATN24_03465, appear to be sequence matches in KEGG and can belong to other species.

1. Protein-N(pai)-phosphohistidine:N-Acetyl-D-galactosamine N(pai)-phosphotransferase (rxn15728_c), EC 2.7.1.69
   N-Acetyl-beta-D-galactosamine + Protein N-pros-phosphohistidine <=> N-Acetyl-D-galactosamine 6-phosphate + Protein histidine  (cytosol)
   Genes: cbut:ATN24_03465

2. 4-epimerase (rxn38829_c), EC 5.1.3.2
   UDP-glucose <=> UDP-galactose  (cytosol)
   Genes: fhw:RN87_02310 or niw:Nisw_04345 or sbs:Sbal117_3016

3. UDPglucose:alpha-D-galactose-1-phosphate uridylyltransferase (rxn00701_c), EC 2.7.7.12
   D-Galactose 1-phosphate + UDP-glucose <=> UDP-galactose + Glucose-1-phosphate  (cytosol)
   Genes: fhw:RN87_02315

4. CTP:D-Tagatose 6-phosphate 1-phosphotransferase (rxn32803_c), EC 2.7.1.11
   D-Tagatose 6-phosphate + CTP <=> D-Tagatose 1,6-biphosphate + H+ + CDP  (cytosol)
   Genes: fnc:HMPREF0946_01975

5. ITP:D-Tagatose 6-phosphate 1-phosphotransferase (rxn32571_c), EC 2.7.1.11
   ITP + D-Tagatose 6-phosphate <=> IDP + H+ + D-Tagatose 1,6-biphosphate  (cytosol)
   Genes: fnc:HMPREF0946_01975

6. UTP:D-Tagatose 6-phosphate 1-phosphotransferase (rxn32492_c), EC 2.7.1.11
   UTP + D-Tagatose 6-phosphate <=> UDP + H+ + D-Tagatose 1,6-biphosphate  (cytosol)
   Genes: fnc:HMPREF0946_01975

7. ATP:D-tagatose-6-phosphate 1-phosphotransferase (rxn33087_c), EC 2.7.1.11, 2.7.1.144, 2.7.1.56
   ATP + D-Tagatose 6-phosphate <=> ADP + H+ + D-Tagatose 1,6-biphosphate  (cytosol)
   Genes: fnc:HMPREF0946_01975

8. Stachyose Fructohydrolase (rxn33560_c), EC 3.2.1.26
   Stachyose + H2O <=> Manninotriose + D-Fructose  (cytosol)
   Genes: fhw:RN87_09490

9. Sucrose Alpha-Glucohydrolase (rxn33488_c), EC 3.2.1.10, 3.2.1.20, 3.2.1.26
   H2O + Sucrose <=> D-Fructose + ALPHA-D-GLUCOSE  (cytosol)
   Genes: fhw:RN87_09490

10. Raffinose Fructohydrolase (rxn31954_c), EC 3.2.1.26
   Melitose + H2O <=> Melibiose + D-Fructose  (cytosol)
   Genes: fhw:RN87_09490

11. ATP:D-galactose 1-phosphotransferase (rxn34770_c), EC 2.7.1.6
   Galactose + ATP <=> ADP + H+ + D-Galactose 1-phosphate  (cytosol)
   Genes: fhw:RN87_02320